Biosynthesis of cofactors - Corynebacterium glutamicum R
KEGG pathway cgt01240
Organism: Corynebacterium glutamicum R (Prokaryotes > Bacteria > Actinomycetota > Corynebacterium)
Genes are placed on KEGG's reference pathway by orthology. The organism may not use every step.
Class: Pathway map

Heme biosynthesis, bacteria, glutamyl-tRNA => coproporphyrin III => heme (module M00926, complete in this genome)
(1) L-Glutamyl-tRNA(Glu) => (S)-4-Amino-5-oxopentanoate. L-Glutamyl-tRNA(Glu) + NADPH + H+ <=> (S)-4-Amino-5-oxopentanoate + tRNA(Glu) + NADP+ (R04109, EC 1.2.1.70). Catalysed by glutamyl-tRNA reductase: cgR_0488.
(2) (S)-4-Amino-5-oxopentanoate => 5-Aminolevulinate. 5-Aminolevulinate <=> (S)-4-Amino-5-oxopentanoate (R02272, EC 5.4.3.8). Catalysed by glutamate-1-semialdehyde 2,1-aminomutase: cgR_0507.
(3) 5-Aminolevulinate => Porphobilinogen. 2 5-Aminolevulinate <=> Porphobilinogen + 2 H2O (R00036, EC 4.2.1.24). Catalysed by porphobilinogen synthase: cgR_0501.
(4) Porphobilinogen => Hydroxymethylbilane. 4 Porphobilinogen + H2O <=> Hydroxymethylbilane + 4 Ammonia (R00084, EC 2.5.1.61). Catalysed by hydroxymethylbilane synthase: cgR_0489.
(5) Hydroxymethylbilane => Uroporphyrinogen III. Hydroxymethylbilane <=> Uroporphyrinogen III + H2O (R03165, EC 4.2.1.75). Catalysed by uroporphyrinogen III methyltransferase / synthase: cgR_0499.
(6) Uroporphyrinogen III => Coproporphyrinogen III. Uroporphyrinogen III <=> Coproporphyrinogen III + 4 CO2 (R03197, EC 4.1.1.37). Catalysed by uroporphyrinogen decarboxylase: cgR_0505.
(7) Coproporphyrinogen III => Coproporphyrin III. Coproporphyrinogen III + 3 Oxygen <=> Coproporphyrin III + 3 Hydrogen peroxide (R04178, EC 1.3.3.15). Catalysed by protoporphyrinogen/coproporphyrinogen III oxidase: cgR_0506.
(8) Coproporphyrin III => Fe-coproporphyrin III. Fe-coproporphyrin III + 2 H+ <=> Coproporphyrin III + Fe2+ (R11329, EC 4.99.1.9). Catalysed by protoporphyrin/coproporphyrin ferrochelatase: cgR_1595.
(9) Fe-coproporphyrin III => Heme. Fe-coproporphyrin III + 2 Hydrogen peroxide <=> Heme + 2 CO2 + 4 H2O (R11522, EC 1.3.98.5). Catalysed by hydrogen peroxide-dependent heme synthase: cgR_1728.

Tetrahydrofolate biosynthesis, GTP => THF (module M00126, complete in this genome)
(1) GTP => Formamidopyrimidine nucleoside triphosphate. GTP + H2O <=> Formamidopyrimidine nucleoside triphosphate (R00428, EC 3.5.4.16). Catalysed by GTP cyclohydrolase IA: cgR_2596.
(2) Formamidopyrimidine nucleoside triphosphate => 2,5-Diaminopyrimidine nucleoside triphosphate. Formamidopyrimidine nucleoside triphosphate + H2O <=> 2,5-Diaminopyrimidine nucleoside triphosphate + Formate (R05046, EC 3.5.4.16). Catalysed by GTP cyclohydrolase IA: cgR_2596.
(3) 2,5-Diaminopyrimidine nucleoside triphosphate <=> 2,5-Diamino-6-(5'-triphosphoryl-3',4'-trihydroxy-2'-oxopentyl)-amino-4-oxopyrimidine (R05048, EC 3.5.4.16). Catalysed by GTP cyclohydrolase IA: cgR_2596.
(4) 2,5-Diamino-6-(5'-triphosphoryl-3',4'-trihydroxy-2'-oxopentyl)-amino-4-oxopyrimidine => 7,8-Dihydroneopterin 3'-triphosphate. 7,8-Dihydroneopterin 3'-triphosphate + H2O <=> 2,5-Diamino-6-(5'-triphosphoryl-3',4'-trihydroxy-2'-oxopentyl)-amino-4-oxopyrimidine (R04639, EC 3.5.4.16). Catalysed by GTP cyclohydrolase IA: cgR_2596.
(5) 7,8-Dihydroneopterin 3'-triphosphate => Dihydroneopterin phosphate. Reaction R04638. No gene is listed for this step.
(6) Dihydroneopterin phosphate => 7,8-Dihydroneopterin. Reaction R04621. No gene is listed for this step.
  Alternative to steps 5-6: 7,8-Dihydroneopterin 3'-triphosphate => 7,8-Dihydroneopterin. 7,8-Dihydroneopterin 3'-triphosphate + 3 H2O <=> 7,8-Dihydroneopterin + 3 Orthophosphate (R04620, EC 3.1.3.1). Catalysed by alkaline phosphatase: cgR_2360; alkaline phosphatase D: cgR_2137.
(7) 7,8-Dihydroneopterin => 6-(Hydroxymethyl)-7,8-dihydropterin. 7,8-Dihydroneopterin <=> Glycolaldehyde + 6-(Hydroxymethyl)-7,8-dihydropterin (R03504, EC 4.1.2.25). Catalysed by 7,8-dihydroneopterin aldolase/epimerase/oxygenase: cgR_2594.
(8) 6-(Hydroxymethyl)-7,8-dihydropterin => 6-Hydroxymethyl-7,8-dihydropterin diphosphate. ATP + 6-(Hydroxymethyl)-7,8-dihydropterin <=> AMP + 6-Hydroxymethyl-7,8-dihydropterin diphosphate (R03503, EC 2.7.6.3). Catalysed by 2-amino-4-hydroxy-6-hydroxymethyldihydropteridine diphosphokinase: cgR_2593.
(9) From the product of step 7: 6-(Hydroxymethyl)-7,8-dihydropterin => Dihydropteroate. 6-(Hydroxymethyl)-7,8-dihydropterin + 4-Aminobenzoate <=> Dihydropteroate + H2O (R03066, EC 2.5.1.15). Catalysed by dihydropteroate synthase: cgR_1194, cgR_2595.
(10) From the product of step 8: 6-Hydroxymethyl-7,8-dihydropterin diphosphate => Dihydropteroate. 6-Hydroxymethyl-7,8-dihydropterin diphosphate + 4-Aminobenzoate <=> Diphosphate + Dihydropteroate (R03067, EC 2.5.1.15). Catalysed by dihydropteroate synthase: cgR_1194, cgR_2595.
(11) Dihydropteroate => Dihydrofolate. ATP + Dihydropteroate + L-Glutamate <=> ADP + Orthophosphate + Dihydrofolate (R02237, EC 6.3.2.12, 6.3.2.17). Catalysed by dihydrofolate synthase / folylpolyglutamate synthase: cgR_2257.
(12) Dihydrofolate <=> Tetrahydrofolate. Tetrahydrofolate + NAD+ <=> Dihydrofolate + NADH + H+ (R00936, EC 1.5.1.3). Catalysed by dihydrofolate reductase: cgR_0958. Alternatively: Tetrahydrofolate + NADP+ <=> Dihydrofolate + NADPH + H+ (R00939, EC 1.5.1.3). Catalysed by dihydrofolate reductase: cgR_0958.

NAD biosynthesis, aspartate => quinolinate => NAD (module M00115, complete in this genome)
(1) L-Aspartate => Iminoaspartate. L-Aspartate + NAD+ <=> Iminoaspartate + NADH + H+ (R07410, EC 1.4.1.21). Catalysed by aspartate dehydrogenase: cgR_1126. Alternatively: L-Aspartate + NADP+ <=> Iminoaspartate + NADPH + H+ (R07407, EC 1.4.1.21). Catalysed by aspartate dehydrogenase: cgR_1126.
(2) Iminoaspartate => Quinolinate. Quinolinate + 2 H2O + Orthophosphate <=> Iminoaspartate + Glycerone phosphate (R04292, EC 2.5.1.72). Catalysed by quinolinate synthase: cgR_1152.
(3) Quinolinate => Nicotinate D-ribonucleotide. Nicotinate D-ribonucleotide + Diphosphate + CO2 <=> Quinolinate + 5-Phospho-alpha-D-ribose 1-diphosphate (R03348, EC 2.4.2.19). Catalysed by nicotinate-nucleotide pyrophosphorylase (carboxylating): cgR_1151.
(4) Nicotinate D-ribonucleotide => Deamino-NAD+. ATP + Nicotinate D-ribonucleotide <=> Diphosphate + Deamino-NAD+ (R03005, EC 2.7.7.18). Catalysed by nicotinate-nucleotide adenylyltransferase: cgR_2235.
(5) Deamino-NAD+ => NAD+. ATP + Deamino-NAD+ + Ammonia <=> AMP + Diphosphate + NAD+ (R00189, EC 6.3.1.5). Catalysed by NAD+ synthase: cgR_2441.

Pyrimidine ribonucleotide biosynthesis, UMP => UDP/UTP,CDP/CTP (module M00052, complete in this genome)
(1) UMP <=> UDP. ATP + UMP <=> ADP + UDP (R00158, EC 2.7.4.22). Catalysed by uridylate kinase: cgR_1852.
(2) UDP <=> UTP. ATP + UDP <=> ADP + UTP (R00156, EC 2.7.4.6). Catalysed by nucleoside-diphosphate kinase: cgR_2252.
(3) UTP => CTP. ATP + UTP + Ammonia <=> ADP + Orthophosphate + CTP (R00571, EC 6.3.4.2). Catalysed by CTP synthase: cgR_1478. Alternatively: ATP + UTP + L-Glutamine + H2O <=> ADP + Orthophosphate + CTP + L-Glutamate (R00573, EC 6.3.4.2). Catalysed by CTP synthase: cgR_1478.
(4) CTP <=> CDP. ATP + CDP <=> ADP + CTP (R00570, EC 2.7.4.6). Catalysed by nucleoside-diphosphate kinase: cgR_2252.

Pantothenate biosynthesis, valine/L-aspartate => pantothenate (module M00119, complete in this genome)
(1) L-Valine <=> 3-Methyl-2-oxobutanoic acid. L-Valine + 2-Oxoglutarate <=> 3-Methyl-2-oxobutanoic acid + L-Glutamate (R01214, EC 2.6.1.42). Catalysed by branched-chain amino acid aminotransferase: cgR_2084.
(2) 3-Methyl-2-oxobutanoic acid => 2-Dehydropantoate. 5,10-Methylenetetrahydrofolate + 3-Methyl-2-oxobutanoic acid + H2O <=> Tetrahydrofolate + 2-Dehydropantoate (R01226, EC 2.1.2.11). Catalysed by 3-methyl-2-oxobutanoate hydroxymethyltransferase: cgR_0190.
(3) 2-Dehydropantoate => (R)-Pantoate. (R)-Pantoate + NADP+ <=> 2-Dehydropantoate + NADPH + H+ (R02472, EC 1.1.1.169). Catalysed by 2-dehydropantoate 2-reductase: cgR_1172.
(4) New starting compound: L-Aspartate => beta-Alanine. L-Aspartate <=> beta-Alanine + CO2 (R00489, EC 4.1.1.11). Catalysed by aspartate 1-decarboxylase: cgR_0214.
(5) (R)-Pantoate + beta-Alanine => Pantothenate. ATP + (R)-Pantoate + beta-Alanine <=> AMP + Diphosphate + Pantothenate (R02473, EC 6.3.2.1). Catalysed by pantoate--beta-alanine ligase: cgR_0189, cgR_2589.

Coenzyme A biosynthesis, pantothenate => CoA (module M00120, complete in this genome)
(1) Pantothenate => D-4'-Phosphopantothenate. ATP + Pantothenate <=> ADP + D-4'-Phosphopantothenate (R03018, EC 2.7.1.33). Catalysed by type I pantothenate kinase: cgR_1086.
(2) D-4'-Phosphopantothenate => (R)-4'-Phosphopantothenoyl-L-cysteine. CTP + D-4'-Phosphopantothenate + L-Cysteine <=> CMP + Diphosphate + (R)-4'-Phosphopantothenoyl-L-cysteine (R04231, EC 6.3.2.5). Catalysed by phosphopantothenoylcysteine decarboxylase / phosphopantothenate---cysteine ligase: cgR_1653.
(3) (R)-4'-Phosphopantothenoyl-L-cysteine => Pantetheine 4'-phosphate. (R)-4'-Phosphopantothenoyl-L-cysteine <=> Pantetheine 4'-phosphate + CO2 (R03269, EC 4.1.1.36). Catalysed by phosphopantothenoylcysteine decarboxylase / phosphopantothenate---cysteine ligase: cgR_1653.
(4) Pantetheine 4'-phosphate => Dephospho-CoA. ATP + Pantetheine 4'-phosphate <=> Diphosphate + Dephospho-CoA (R03035, EC 2.7.7.3). Catalysed by pantetheine-phosphate adenylyltransferase: cgR_1403.
(5) Dephospho-CoA => CoA. ATP + Dephospho-CoA <=> ADP + CoA (R00130, EC 2.7.1.24). Catalysed by dephospho-CoA kinase: cgR_1426.

Adenine ribonucleotide biosynthesis, IMP => ADP,ATP (module M00049, complete in this genome)
(1) IMP => N6-(1,2-Dicarboxyethyl)-AMP. GTP + IMP + L-Aspartate <=> GDP + Orthophosphate + N6-(1,2-Dicarboxyethyl)-AMP (R01135, EC 6.3.4.4). Catalysed by adenylosuccinate synthase: cgR_2663.
(2) N6-(1,2-Dicarboxyethyl)-AMP => AMP. N6-(1,2-Dicarboxyethyl)-AMP <=> Fumarate + AMP (R01083, EC 4.3.2.2). Catalysed by adenylosuccinate lyase: cgR_2502.
(3) AMP => ADP. ATP + AMP <=> 2 ADP (R00127, EC 2.7.4.3). Catalysed by adenylate kinase: cgR_0670.
(4) ADP => ATP. ATP + NDP <=> ADP + Nucleoside triphosphate (R00331, EC 2.7.4.6). Catalysed by nucleoside-diphosphate kinase: cgR_2252.

Lipoic acid biosynthesis, plants and bacteria, octanoyl-ACP => dihydrolipoyl-E2/H (module M00881, complete in this genome)
(1) Octanoyl-[acp] => [Lipoyl-carrier protein E2]-N6-octanoyl-L-lysine. Octanoyl-[acp] + Lipoyl-carrier protein E2 <=> [Lipoyl-carrier protein E2]-N6-octanoyl-L-lysine + Acyl-carrier protein (R12427, EC 2.3.1.181). Catalysed by lipoyl(octanoyl) transferase: cgR_2088.
(2) [Lipoyl-carrier protein E2]-N6-octanoyl-L-lysine => Enzyme N6-(dihydrolipoyl)lysine. [Lipoyl-carrier protein E2]-N6-octanoyl-L-lysine + [Fe-S] cluster scaffold protein carrying a [4Fe-4S]2+ cluster + 2 S-Adenosyl-L-methionine + 2 Reduced [2Fe-2S] ferredoxin + 8 H+ <=> Enzyme N6-(dihydrolipoyl)lysine + [Fe-S] cluster scaffold protein + 2 Hydrogen sulfide + 4 Fe2+ + 2 L-Methionine + 2 5'-Deoxyadenosine + 2 Oxidized [2Fe-2S] ferredoxin (R12423, EC 2.8.1.8). Catalysed by lipoyl synthase: cgR_2089.
(3) From the substrate of step 1: Octanoyl-[acp] => [Glycine cleavage system H]-N6-octanoyl-L-lysine. Octanoyl-[acp] + Glycine cleavage system H <=> [Glycine cleavage system H]-N6-octanoyl-L-lysine + Acyl-carrier protein (R12428, EC 2.3.1.181). Catalysed by lipoyl(octanoyl) transferase: cgR_2088.
(4) [Glycine cleavage system H]-N6-octanoyl-L-lysine => Dihydrolipoylprotein. [Glycine cleavage system H]-N6-octanoyl-L-lysine + [Fe-S] cluster scaffold protein carrying a [4Fe-4S]2+ cluster + 2 S-Adenosyl-L-methionine + 2 Reduced [2Fe-2S] ferredoxin + 8 H+ <=> Dihydrolipoylprotein + [Fe-S] cluster scaffold protein + 2 Hydrogen sulfide + 4 Fe2+ + 2 L-Methionine + 2 5'-Deoxyadenosine + 2 Oxidized [2Fe-2S] ferredoxin (R12424, EC 2.8.1.8). Catalysed by lipoyl synthase: cgR_2089.

Heme biosynthesis, plants and bacteria, glutamate => heme (module M00121, partly present)
(1) L-Glutamate => L-Glutamyl-tRNA(Glu). tRNA(Glu) + L-Glutamate + ATP <=> L-Glutamyl-tRNA(Glu) + Diphosphate + AMP (R05578, EC 6.1.1.17). Catalysed by glutamyl-tRNA synthetase: cgR_0310, cgR_1371.
(2) L-Glutamyl-tRNA(Glu) => (S)-4-Amino-5-oxopentanoate. Reaction R04109 (cgR_0488), as in step 1 of module M00926.
(3) (S)-4-Amino-5-oxopentanoate => 5-Aminolevulinate. Reaction R02272 (cgR_0507), as in step 2 of module M00926.
(4) 5-Aminolevulinate => Porphobilinogen. Reaction R00036 (cgR_0501), as in step 3 of module M00926.
(5) Porphobilinogen => Hydroxymethylbilane. Reaction R00084 (cgR_0489), as in step 4 of module M00926.
(6) Hydroxymethylbilane => Uroporphyrinogen III. Reaction R03165 (cgR_0499), as in step 5 of module M00926.
(7) Uroporphyrinogen III => Coproporphyrinogen III. Reaction R03197 (cgR_0505), as in step 6 of module M00926.
(8) Coproporphyrinogen III => Protoporphyrinogen IX. Reaction R03220 or R06895. No gene is listed for this step.
(9) Protoporphyrinogen IX => Protoporphyrin. Protoporphyrinogen IX + 3 Oxygen <=> Protoporphyrin + 3 Hydrogen peroxide (R03222, EC 1.3.3.4). Catalysed by protoporphyrinogen/coproporphyrinogen III oxidase: cgR_0506.
(10) Protoporphyrin => Heme. Protoporphyrin + Fe2+ <=> Heme + 2 H+ (R00310, EC 4.98.1.1). Catalysed by protoporphyrin/coproporphyrin ferrochelatase: cgR_1595.

Riboflavin biosynthesis, plants and bacteria, GTP => riboflavin/FMN/FAD (module M00125, partly present)
(1) GTP => 2,5-Diamino-6-(5-phospho-D-ribosylamino)pyrimidin-4(3H)-one. GTP + 4 H2O <=> Formate + 2,5-Diamino-6-(5-phospho-D-ribosylamino)pyrimidin-4(3H)-one + 2 Orthophosphate (R00425, EC 3.5.4.25). Catalysed by 3,4-dihydroxy 2-butanone 4-phosphate synthase / GTP cyclohydrolase II: cgR_1643.
(2) 2,5-Diamino-6-(5-phospho-D-ribosylamino)pyrimidin-4(3H)-one => 5-Amino-6-(5'-phosphoribosylamino)uracil. 2,5-Diamino-6-(5-phospho-D-ribosylamino)pyrimidin-4(3H)-one + H2O <=> 5-Amino-6-(5'-phosphoribosylamino)uracil + Ammonia (R03459, EC 3.5.4.26). Catalysed by diaminohydroxyphosphoribosylaminopyrimidine deaminase / 5-amino-6-(5-phosphoribosylamino)uracil reductase: cgR_1645.
(3) 5-Amino-6-(5'-phosphoribosylamino)uracil => 5-Amino-6-(5'-phospho-D-ribitylamino)uracil. 5-Amino-6-(5'-phospho-D-ribitylamino)uracil + NADP+ <=> 5-Amino-6-(5'-phosphoribosylamino)uracil + NADPH + H+ (R03458, EC 1.1.1.193). Catalysed by diaminohydroxyphosphoribosylaminopyrimidine deaminase / 5-amino-6-(5-phosphoribosylamino)uracil reductase: cgR_1645.
(4) 5-Amino-6-(5'-phospho-D-ribitylamino)uracil => 5-Amino-6-(1-D-ribitylamino)uracil. Reaction R07280. No gene is listed for this step.
(5) New starting compound: D-Ribulose 5-phosphate => L-3,4-Dihydroxybutan-2-one 4-phosphate. D-Ribulose 5-phosphate <=> L-3,4-Dihydroxybutan-2-one 4-phosphate + Formate (R07281, EC 4.1.99.12). Catalysed by 3,4-dihydroxy 2-butanone 4-phosphate synthase / GTP cyclohydrolase II: cgR_1643.
(6) 5-Amino-6-(1-D-ribitylamino)uracil + L-3,4-Dihydroxybutan-2-one 4-phosphate => 6,7-Dimethyl-8-(D-ribityl)lumazine. 5-Amino-6-(1-D-ribitylamino)uracil + L-3,4-Dihydroxybutan-2-one 4-phosphate <=> 6,7-Dimethyl-8-(D-ribityl)lumazine + 2 H2O + Orthophosphate (R04457, EC 2.5.1.78). Catalysed by 6,7-dimethyl-8-ribityllumazine synthase: cgR_1642.
(7) 6,7-Dimethyl-8-(D-ribityl)lumazine => Riboflavin. 2 6,7-Dimethyl-8-(D-ribityl)lumazine <=> Riboflavin + 5-Amino-6-(1-D-ribitylamino)uracil (R00066, EC 2.5.1.9). Catalysed by riboflavin synthase: cgR_1644.
(8) Riboflavin => FMN. ATP + Riboflavin <=> ADP + FMN (R00549, EC 2.7.1.26). Catalysed by riboflavin kinase / FMN adenylyltransferase: cgR_1807.
(9) FMN => FAD. ATP + FMN <=> Diphosphate + FAD (R00161, EC 2.7.7.2). Catalysed by riboflavin kinase / FMN adenylyltransferase: cgR_1807.

Menaquinone biosynthesis, chorismate (+ polyprenyl-PP) => menaquinol (module M00116, partly present)
(1) Chorismate <=> Isochorismate. Reaction R01717. No gene is listed for this step.
(2) Isochorismate => 2-Succinyl-5-enolpyruvyl-6-hydroxy-3-cyclohexene-1-carboxylate. Isochorismate + 2-Oxoglutarate <=> 2-Succinyl-5-enolpyruvyl-6-hydroxy-3-cyclohexene-1-carboxylate + CO2 (R08165, EC 2.2.1.9). Catalysed by 2-succinyl-5-enolpyruvyl-6-hydroxy-3-cyclohexene-1-carboxylate synthase: cgR_0570.
(3) 2-Succinyl-5-enolpyruvyl-6-hydroxy-3-cyclohexene-1-carboxylate => (1R,6R)-6-Hydroxy-2-succinylcyclohexa-2,4-diene-1-carboxylate. Reaction R08166. No gene is listed for this step.
(4) (1R,6R)-6-Hydroxy-2-succinylcyclohexa-2,4-diene-1-carboxylate => 2-Succinylbenzoate. 2-Succinylbenzoate + H2O <=> (1R,6R)-6-Hydroxy-2-succinylcyclohexa-2,4-diene-1-carboxylate (R04031, EC 4.2.1.113). Catalysed by o-succinylbenzoate synthase: cgR_0569.
(5) 2-Succinylbenzoate => 2-Succinylbenzoyl-CoA. ATP + 2-Succinylbenzoate + CoA <=> AMP + Diphosphate + 2-Succinylbenzoyl-CoA (R04030, EC 6.2.1.26). Catalysed by o-succinylbenzoate---CoA ligase: cgR_0523.
(6) 2-Succinylbenzoyl-CoA => 1,4-Dihydroxy-2-naphthoyl-CoA. 2-Succinylbenzoyl-CoA <=> 1,4-Dihydroxy-2-naphthoyl-CoA + H2O (R07263, EC 4.1.3.36). Catalysed by naphthoate synthase: cgR_0566.
(7) 1,4-Dihydroxy-2-naphthoyl-CoA => 1,4-Dihydroxy-2-naphthoate. 1,4-Dihydroxy-2-naphthoyl-CoA + H2O <=> 1,4-Dihydroxy-2-naphthoate + CoA (R07262, EC 3.1.2.28). Catalysed by 1,4-dihydroxy-2-naphthoyl-CoA hydrolase: cgR_1514.
(8) 1,4-Dihydroxy-2-naphthoate + all-trans-Polyprenyl diphosphate => Demethylmenaquinol. all-trans-Polyprenyl diphosphate + 1,4-Dihydroxy-2-naphthoate <=> Demethylmenaquinol + Diphosphate + CO2 (R10757, EC 2.5.1.74). Catalysed by 1,4-dihydroxy-2-naphthoate polyprenyltransferase: cgR_0521.
(9) Demethylmenaquinol => Menaquinol. Demethylmenaquinol + S-Adenosyl-L-methionine <=> Menaquinol + S-Adenosyl-L-homocysteine (R09736, EC 2.1.1.163). Catalysed by demethylmenaquinone methyltransferase / 2-methoxy-6-polyprenyl-1,4-benzoquinol methylase: cgR_0574.

Cobalamin biosynthesis, cobyrinate a,c-diamide => cobalamin (module M00122, partly present)
(1) Cob(II)yrinate a,c diamide => Adenosyl cobyrinate a,c diamide. 2 ATP + 2 Cob(II)yrinate a,c diamide + [Reduced NADPH---hemoprotein reductase] <=> 2 Triphosphate + 2 Adenosyl cobyrinate a,c diamide + [Oxidized NADPH---hemoprotein reductase] (R12184, EC 2.5.1.17). Catalysed by cob(I)alamin adenosyltransferase: cgR_2463.
(2) Adenosyl cobyrinate a,c diamide => Adenosyl cobyrinate hexaamide. Reaction R05225. No gene is listed for this step.
(3) Adenosyl cobyrinate hexaamide => Adenosyl cobinamide. Reaction R07302. No gene is listed for this step.
(4) Adenosyl cobinamide => Adenosyl cobinamide phosphate. Adenosyl cobinamide + ATP <=> Adenosyl cobinamide phosphate + ADP (R05221, EC 2.7.1.156). Catalysed by adenosylcobinamide kinase / adenosylcobinamide-phosphate guanylyltransferase: cgR_2080. Alternatively: Adenosyl cobinamide + GTP <=> Adenosyl cobinamide phosphate + GDP (R06558, EC 2.7.1.156). Catalysed by adenosylcobinamide kinase / adenosylcobinamide-phosphate guanylyltransferase: cgR_2080.
(5) Adenosyl cobinamide phosphate => Adenosine-GDP-cobinamide. Adenosyl cobinamide phosphate + GTP <=> Adenosine-GDP-cobinamide + Diphosphate (R05222, EC 2.7.7.62). Catalysed by adenosylcobinamide kinase / adenosylcobinamide-phosphate guanylyltransferase: cgR_2080.
(6) New starting compound: Dimethylbenzimidazole => N1-(5-Phospho-alpha-D-ribosyl)-5,6-dimethylbenzimidazole. Nicotinate D-ribonucleotide + Dimethylbenzimidazole <=> Nicotinate + N1-(5-Phospho-alpha-D-ribosyl)-5,6-dimethylbenzimidazole + H+ (R04148, EC 2.4.2.21). Catalysed by nicotinate-nucleotide--dimethylbenzimidazole phosphoribosyltransferase: cgR_2081.
(7) N1-(5-Phospho-alpha-D-ribosyl)-5,6-dimethylbenzimidazole => alpha-Ribazole. N1-(5-Phospho-alpha-D-ribosyl)-5,6-dimethylbenzimidazole + H2O <=> alpha-Ribazole + Orthophosphate (R04594, EC 3.1.3.73). Catalysed by ribonuclease H / adenosylcobalamin/alpha-ribazole phosphatase: cgR_2112.
(8) Adenosine-GDP-cobinamide + alpha-Ribazole => Cobamide coenzyme. Cobamide coenzyme + GMP <=> Adenosine-GDP-cobinamide + alpha-Ribazole (R05223, EC 2.7.8.26). Catalysed by adenosylcobinamide-GDP ribazoletransferase: cgR_2082.

De novo pyrimidine biosynthesis, glutamine (+ PRPP) => UMP (module M00051, partly present)
(1) L-Glutamine => Carbamoyl phosphate. 2 ATP + L-Glutamine + HCO3- + H2O <=> 2 ADP + Orthophosphate + L-Glutamate + Carbamoyl phosphate (R00575, EC 6.3.5.5). Catalysed by carbamoyl-phosphate synthase large subunit: cgR_1658; carbamoyl-phosphate synthase small subunit: cgR_1659.
(2) Carbamoyl phosphate => N-Carbamoyl-L-aspartate. Carbamoyl phosphate + L-Aspartate <=> Orthophosphate + N-Carbamoyl-L-aspartate (R01397, EC 2.1.3.2). Catalysed by aspartate carbamoyltransferase catalytic subunit: cgR_1661.
(3) N-Carbamoyl-L-aspartate => (S)-Dihydroorotate. (S)-Dihydroorotate + H2O <=> N-Carbamoyl-L-aspartate (R01993, EC 3.5.2.3). Catalysed by dihydroorotase: cgR_1660.
(4) (S)-Dihydroorotate => Orotate. (S)-Dihydroorotate + Quinone <=> Orotate + Hydroquinone (R01868, EC 1.3.5.2). Catalysed by dihydroorotate dehydrogenase: cgR_1578.
(5) Orotate + 5-Phospho-alpha-D-ribose 1-diphosphate => Orotidine 5'-phosphate. Orotidine 5'-phosphate + Diphosphate <=> Orotate + 5-Phospho-alpha-D-ribose 1-diphosphate (R01870, EC 2.4.2.10). Catalysed by orotate phosphoribosyltransferase: cgR_2670.
(6) Orotidine 5'-phosphate => UMP. Orotidine 5'-phosphate <=> UMP + CO2 (R00965, EC 4.1.1.23). Catalysed by orotidine-5'-phosphate decarboxylase: cgR_1657.

Thiamine biosynthesis, prokaryotes, AIR (+ DXP/glycine) => TMP/TPP (module M00895, partly present)
(1) Sulfur-carrier protein => Adenylyl-[sulfur-carrier protein]. Reaction R07459. No gene is listed for this step.
(2) Adenylyl-[sulfur-carrier protein] => Thiocarboxy-[sulfur-carrier protein]. Reaction R07461. No gene is listed for this step.
(3) New starting compound: Glycine => Iminoglycine. Glycine + Oxygen <=> Iminoglycine + Hydrogen peroxide (R07463, EC 1.4.3.19). Catalysed by glycine oxidase: cgR_1927.
(4) 1-Deoxy-D-xylulose 5-phosphate + Iminoglycine + Thiocarboxy-[sulfur-carrier protein] => 2-[(2R,5Z)-2-Carboxy-4-methylthiazol-5(2H)-ylidene]ethyl phosphate. 1-Deoxy-D-xylulose 5-phosphate + Iminoglycine + Thiocarboxy-[sulfur-carrier protein] <=> 2-[(2R,5Z)-2-Carboxy-4-methylthiazol-5(2H)-ylidene]ethyl phosphate + Sulfur-carrier protein + 2 H2O (R10247, EC 2.8.1.10). Catalysed by thiazole synthase: cgR_1929.
(5) 2-[(2R,5Z)-2-Carboxy-4-methylthiazol-5(2H)-ylidene]ethyl phosphate => 2-(2-Carboxy-4-methylthiazol-5-yl)ethyl phosphate. Reaction R09977. No gene is listed for this step.
(6) New starting compound: Aminoimidazole ribotide => 4-Amino-2-methyl-5-(phosphooxymethyl)pyrimidine. Aminoimidazole ribotide + S-Adenosyl-L-methionine <=> 4-Amino-2-methyl-5-(phosphooxymethyl)pyrimidine + 5'-Deoxyadenosine + L-Methionine + Formate + CO (R03472, EC 4.1.99.17). Catalysed by phosphomethylpyrimidine synthase: cgR_1381.
(7) 4-Amino-2-methyl-5-(phosphooxymethyl)pyrimidine => 4-Amino-5-hydroxymethyl-2-methylpyrimidine diphosphate. ATP + 4-Amino-2-methyl-5-(phosphooxymethyl)pyrimidine <=> ADP + 4-Amino-5-hydroxymethyl-2-methylpyrimidine diphosphate (R04509, EC 2.7.4.7). Catalysed by hydroxymethylpyrimidine kinase / phosphomethylpyrimidine kinase / thiamine-phosphate diphosphorylase: cgR_1524.
(8) 4-Amino-5-hydroxymethyl-2-methylpyrimidine diphosphate + 2-(2-Carboxy-4-methylthiazol-5-yl)ethyl phosphate => Thiamin monophosphate. 4-Amino-5-hydroxymethyl-2-methylpyrimidine diphosphate + 2-(2-Carboxy-4-methylthiazol-5-yl)ethyl phosphate <=> Thiamin monophosphate + Diphosphate + CO2 (R10712, EC 2.5.1.3). Catalysed by thiamine-phosphate pyrophosphorylase: cgR_1926; hydroxymethylpyrimidine kinase / phosphomethylpyrimidine kinase / thiamine-phosphate diphosphorylase: cgR_1524.
(9) Thiamin monophosphate => Thiamin diphosphate. ATP + Thiamin monophosphate <=> ADP + Thiamin diphosphate (R00617, EC 2.7.4.16). Catalysed by thiamine-monophosphate kinase: cgR_1397.

Molybdenum cofactor biosynthesis, GTP => molybdenum cofactor (module M00880, partly present)
(1) GTP => (8S)-3',8-Cyclo-7,8-dihydroguanosine 5'-triphosphate. GTP + S-Adenosyl-L-methionine + Reduced acceptor <=> (8S)-3',8-Cyclo-7,8-dihydroguanosine 5'-triphosphate + 5'-Deoxyadenosine + L-Methionine + Acceptor (R09394, EC 4.1.99.22). Catalysed by GTP 3',8-cyclase: cgR_1276.
(2) (8S)-3',8-Cyclo-7,8-dihydroguanosine 5'-triphosphate => Precursor Z. (8S)-3',8-Cyclo-7,8-dihydroguanosine 5'-triphosphate + H2O <=> Precursor Z + Diphosphate (R11372, EC 4.6.1.17). Catalysed by cyclic pyranopterin monophosphate synthase: cgR_0290.
(3) Precursor Z => Molybdopterin. Precursor Z + 2 Thiocarboxy-[sulfur-carrier protein] <=> Molybdopterin + 2 Sulfur-carrier protein (R09395, EC 2.8.1.12). Catalysed by molybdopterin synthase catalytic subunit: cgR_0288.
(4) Molybdopterin => Adenylated molybdopterin. Reaction R09726. No gene is listed for this step.
(5) Adenylated molybdopterin => Molybdoenzyme molybdenum cofactor. Adenylated molybdopterin + Molybdate <=> Molybdoenzyme molybdenum cofactor + AMP + H2O (R09735, EC 2.10.1.1). Catalysed by molybdopterin molybdotransferase: cgR_0291, cgR_0996, cgR_1275.

C1-unit interconversion, prokaryotes (module M00140, partly present)
(1) Tetrahydrofolate => 5,10-Methylenetetrahydrofolate. 5,10-Methylenetetrahydrofolate + Glycine + H2O <=> Tetrahydrofolate + L-Serine (R00945, EC 2.1.2.1). Catalysed by glycine hydroxymethyltransferase: cgR_1087.
(2) 5,10-Methylenetetrahydrofolate <=> 5,10-Methenyltetrahydrofolate. 5,10-Methylenetetrahydrofolate + NADP+ <=> 5,10-Methenyltetrahydrofolate + NADPH (R01220, EC 1.5.1.5). Catalysed by methylenetetrahydrofolate dehydrogenase (NADP+) / methenyltetrahydrofolate cyclohydrolase: cgR_0763.
(3) 5,10-Methenyltetrahydrofolate <=> 10-Formyltetrahydrofolate. 5,10-Methenyltetrahydrofolate + H2O <=> 10-Formyltetrahydrofolate + H+ (R01655, EC 3.5.4.9). Catalysed by methylenetetrahydrofolate dehydrogenase (NADP+) / methenyltetrahydrofolate cyclohydrolase: cgR_0763.
(4) 10-Formyltetrahydrofolate => Tetrahydrofolate. Reaction R00943. No gene is listed for this step.

Biotin biosynthesis, pimeloyl-ACP/CoA => biotin (module M00123, partly present)
(1) Pimeloyl-[acyl-carrier protein] => 8-Amino-7-oxononanoate. Reaction R10124. No gene is listed for this step.
(2) New starting compound: Pimeloyl-CoA => 8-Amino-7-oxononanoate. Reaction R03210. No gene is listed for this step.
(3) 8-Amino-7-oxononanoate => 7,8-Diaminononanoate. S-Adenosyl-L-methionine + 8-Amino-7-oxononanoate <=> S-Adenosyl-4-methylthio-2-oxobutanoate + 7,8-Diaminononanoate (R03231, EC 2.6.1.62). Catalysed by adenosylmethionine---8-amino-7-oxononanoate aminotransferase: cgR_2508.
(4) 7,8-Diaminononanoate => Dethiobiotin. ATP + 7,8-Diaminononanoate + CO2 <=> ADP + Orthophosphate + Dethiobiotin (R03182, EC 6.3.3.3). Catalysed by dethiobiotin synthetase: cgR_2509.
(5) Dethiobiotin => Biotin. Dethiobiotin + Sulfur donor + 2 S-Adenosyl-L-methionine + 2 e- + 2 H+ <=> Biotin + 2 L-Methionine + 2 5'-Deoxyadenosine (R01078, EC 2.8.1.6). Catalysed by biotin synthase: cgR_0092.

Further reactions
  Uroporphyrinogen III => Precorrin 2. 2 S-Adenosyl-L-methionine + Uroporphyrinogen III <=> 2 S-Adenosyl-L-homocysteine + Precorrin 2 (R03194, EC 2.1.1.107). Catalysed by uroporphyrin-III C-methyltransferase: cgR_1827; uroporphyrinogen III methyltransferase / synthase: cgR_0499.
  Sirohydrochlorin => Cobalt-sirohydrochlorin. Sirohydrochlorin + Cobalt ion <=> Cobalt-sirohydrochlorin + 2 H+ (R05807, EC 4.99.1.3). Catalysed by sirohydrochlorin cobaltochelatase: cgR_2699.
  Cobalt-dihydro-precorrin 6 => Cobalt-precorrin 7. Cobalt-dihydro-precorrin 6 + S-Adenosyl-L-methionine <=> Cobalt-precorrin 7 + S-Adenosyl-L-homocysteine + CO2 (R07774, EC 2.1.1.196). Catalysed by precorrin-6B C5,15-methyltransferase / cobalt-precorrin-6B C5,C15-methyltransferase: cgR_1545.
  Cobalt-precorrin 7 => Cobalt-precorrin 8. Cobalt-precorrin 7 + S-Adenosyl-L-methionine <=> Cobalt-precorrin 8 + S-Adenosyl-L-homocysteine (R07775, EC 2.1.1.289). Catalysed by precorrin-6B C5,15-methyltransferase / cobalt-precorrin-6B C5,C15-methyltransferase: cgR_1545.
  Precorrin 3A => Precorrin 3B. Precorrin 3A + Oxygen + NADH + H+ <=> Precorrin 3B + NAD+ + H2O (R05217, EC 1.14.13.83). Catalysed by precorrin-3B synthase: cgR_1544.
  Precorrin 6Y => Precorrin 8X. 2 S-Adenosyl-L-methionine + Precorrin 6Y <=> 2 S-Adenosyl-L-homocysteine + Precorrin 8X + CO2 (R05149, EC 2.1.1.132). Catalysed by precorrin-6B C5,15-methyltransferase / cobalt-precorrin-6B C5,C15-methyltransferase: cgR_1545.
  3-Ketoglutaryl-[acp] methyl ester => 3-Hydroxyglutaryl-[acp] methyl ester. 3-Ketoglutaryl-[acp] methyl ester + NADPH + H+ <=> 3-Hydroxyglutaryl-[acp] methyl ester + NADP+ (R10116, EC 1.1.1.100). Catalysed by 3-oxoacyl-[acyl-carrier protein] reductase: cgR_0838, cgR_2297.
  3-Ketopimeloyl-[acp] methyl ester => 3-Hydroxypimeloyl-[acp] methyl ester. 3-Ketopimeloyl-[acp] methyl ester + NADPH + H+ <=> 3-Hydroxypimeloyl-[acp] methyl ester + NADP+ (R10120, EC 1.1.1.100). Catalysed by 3-oxoacyl-[acyl-carrier protein] reductase: cgR_0838, cgR_2297.
  2-Methoxy-6-all-trans-polyprenyl-1,4-benzoquinol => 5-Methoxy-2-methyl-3-(all-trans-polyprenyl)benzene-1,4-diol. S-Adenosyl-L-methionine + 2-Methoxy-6-all-trans-polyprenyl-1,4-benzoquinol <=> S-Adenosyl-L-homocysteine + 5-Methoxy-2-methyl-3-(all-trans-polyprenyl)benzene-1,4-diol (R09737, EC 2.1.1.201). Catalysed by demethylmenaquinone methyltransferase / 2-methoxy-6-polyprenyl-1,4-benzoquinol methylase: cgR_0574.
  D-Fructose 6-phosphate => D-Mannose 6-phosphate. D-Mannose 6-phosphate <=> D-Fructose 6-phosphate (R00772, EC 5.3.1.8). Catalysed by mannose-6-phosphate isomerase: cgR_0857.
  D-Mannose 1-phosphate => GDP-mannose. GTP + D-Mannose 1-phosphate <=> Diphosphate + GDP-mannose (R00885, EC 2.7.7.13). Catalysed by mannose-1-phosphate guanylyltransferase: cgR_0851.
  D-Glucose 1-phosphate => UDP-glucose. UTP + D-Glucose 1-phosphate <=> Diphosphate + UDP-glucose (R00289, EC 2.7.7.9). Catalysed by UTP--glucose-1-phosphate uridylyltransferase: cgR_0440, cgR_0995.
  UDP-glucose => UDP-glucuronate. UDP-glucose + H2O + 2 NAD+ <=> UDP-glucuronate + 2 NADH + 2 H+ (R00286, EC 1.1.1.22). Catalysed by UDPglucose 6-dehydrogenase: cgR_0673, cgR_2736.
  2-Oxo-3-hydroxy-4-phosphobutanoate <=> O-Phospho-4-hydroxy-L-threonine. O-Phospho-4-hydroxy-L-threonine + 2-Oxoglutarate <=> 2-Oxo-3-hydroxy-4-phosphobutanoate + L-Glutamate (R05085, EC 2.6.1.52). Catalysed by phosphoserine aminotransferase: cgR_0942.
  Thiamin monophosphate => Thiamine. Thiamin monophosphate + H2O <=> Thiamine + Orthophosphate (R02135, EC 3.1.3.1). Catalysed by alkaline phosphatase: cgR_2360.
  3-Aminopropanal => beta-Alanine. 3-Aminopropanal + NAD+ + H2O <=> beta-Alanine + NADH + H+ (R00904, EC 1.2.1.3). Catalysed by aldehyde dehydrogenase (NAD+): cgR_0659, cgR_2330, cgR_2572.
  8-Amino-7-(carboxyamino)nonanoate => Dethiobiotin. 8-Amino-7-(carboxyamino)nonanoate + ATP <=> Dethiobiotin + ADP + Orthophosphate (R12934, EC 6.3.3.3). Catalysed by dethiobiotin synthetase: cgR_2509.
  D-Ribose 5-phosphate + D-Glyceraldehyde 3-phosphate + L-Glutamine => Pyridoxal phosphate. D-Ribose 5-phosphate + D-Glyceraldehyde 3-phosphate + L-Glutamine <=> Pyridoxal phosphate + L-Glutamate + 3 H2O + Orthophosphate (R10089, EC 4.3.3.6). Catalysed by pyridoxal 5'-phosphate synthase pdxS subunit: cgR_0897; pyridoxal 5'-phosphate synthase pdxT subunit: cgR_0898.
  Chorismate => 4-Amino-4-deoxychorismate. Chorismate + L-Glutamine <=> 4-Amino-4-deoxychorismate + L-Glutamate (R01716, EC 2.6.1.85). Catalysed by para-aminobenzoate synthetase: cgR_1088.
  4-Amino-4-deoxychorismate => 4-Aminobenzoate. 4-Amino-4-deoxychorismate <=> 4-Aminobenzoate + Pyruvate (R05553, EC 4.1.3.38). Catalysed by 4-amino-4-deoxychorismate lyase: cgR_2483.
  Phylloquinone => Phylloquinol. Phylloquinone + NADH + H+ <=> Phylloquinol + NAD+ (R03816, EC 1.6.5.2). Catalysed by NAD(P)H dehydrogenase (quinone): cgR_1436.
  Heme => Heme O. Heme + H2O + trans,trans-Farnesyl diphosphate <=> Heme O + Diphosphate (R07411, EC 2.5.1.141). Catalysed by heme o synthase: cgR_1623.
  Heme O => Heme A. Heme O + H2O + 2 Acceptor <=> Heme A + 2 Reduced acceptor (R07412, EC 1.17.99.9). Catalysed by heme a synthase: cgR_1620.
  GTP => 7,8-Dihydroneopterin 3'-triphosphate. GTP + H2O <=> 7,8-Dihydroneopterin 3'-triphosphate + Formate (R00424, EC 3.5.4.16). Catalysed by GTP cyclohydrolase IA: cgR_2596.
  4-Methyl-5-(2-phosphooxyethyl)thiazole + 4-Amino-5-hydroxymethyl-2-methylpyrimidine diphosphate => Thiamin monophosphate. 4-Amino-5-hydroxymethyl-2-methylpyrimidine diphosphate + 4-Methyl-5-(2-phosphooxyethyl)thiazole <=> Diphosphate + Thiamin monophosphate (R03223, EC 2.5.1.3). Catalysed by thiamine-phosphate pyrophosphorylase: cgR_1926; hydroxymethylpyrimidine kinase / phosphomethylpyrimidine kinase / thiamine-phosphate diphosphorylase: cgR_1524.
  Menaquinone => Menaquinol. Menaquinone + H+ + NADH <=> Menaquinol + NAD+ (R02964, EC 1.6.5.2). Catalysed by NAD(P)H dehydrogenase (quinone): cgR_1436.
  NAD+ => NADP+. ATP + NAD+ <=> ADP + NADP+ (R00104, EC 2.7.1.23). Catalysed by NAD+ kinase: cgR_1474.
  Dihydrofolate <=> Folate. Dihydrofolate + NAD+ <=> Folate + NADH + H+ (R02235, EC 1.5.1.3). Catalysed by dihydrofolate reductase: cgR_0958.
  Folate => Tetrahydrofolate. Tetrahydrofolate + 2 NAD+ <=> Folate + 2 NADH + 2 H+ (R00937, EC 1.5.1.3). Catalysed by dihydrofolate reductase: cgR_0958.
  Tetrahydrofolate <=> THF-L-glutamate. ATP + Tetrahydrofolate + L-Glutamate <=> ADP + Orthophosphate + THF-L-glutamate (R00942, EC 6.3.2.17). Catalysed by dihydrofolate synthase / folylpolyglutamate synthase: cgR_2257.
  Folate => Tetrahydrofolate. Tetrahydrofolate + 2 NADP+ <=> Folate + 2 NADPH + 2 H+ (R00940, EC 1.5.1.3). Catalysed by dihydrofolate reductase: cgR_0958.
  Dihydrofolate <=> Folate. Dihydrofolate + NADP+ <=> Folate + NADPH + H+ (R02236, EC 1.5.1.3). Catalysed by dihydrofolate reductase: cgR_0958.
  4-Amino-5-hydroxymethyl-2-methylpyrimidine => 4-Amino-2-methyl-5-(phosphooxymethyl)pyrimidine. ATP + 4-Amino-5-hydroxymethyl-2-methylpyrimidine <=> ADP + 4-Amino-2-methyl-5-(phosphooxymethyl)pyrimidine (R03471, EC 2.7.1.49). Catalysed by hydroxymethylpyrimidine kinase / phosphomethylpyrimidine kinase / thiamine-phosphate diphosphorylase: cgR_1524.
  5-(2-Hydroxyethyl)-4-methylthiazole => 4-Methyl-5-(2-phosphooxyethyl)thiazole. ATP + 5-(2-Hydroxyethyl)-4-methylthiazole <=> ADP + 4-Methyl-5-(2-phosphooxyethyl)thiazole (R04448, EC 2.7.1.50). Catalysed by hydroxyethylthiazole kinase: cgR_1525.
  Enzyme N6-(dihydrolipoyl)lysine <=> Enzyme N6-(lipoyl)lysine. Enzyme N6-(dihydrolipoyl)lysine + NAD+ <=> Enzyme N6-(lipoyl)lysine + NADH + H+ (R07618, EC 1.8.1.4). Catalysed by dihydrolipoyl dehydrogenase: cgR_0439.
  Pyridoxal <=> Pyridoxal phosphate. ATP + Pyridoxal <=> ADP + Pyridoxal phosphate (R00174, EC 2.7.1.35). Catalysed by pyridoxine kinase: cgR_1014, cgR_2968.
  L-Methionine => S-Adenosyl-L-methionine. Orthophosphate + Diphosphate + S-Adenosyl-L-methionine <=> ATP + L-Methionine + H2O (R00177, EC 2.5.1.6). Catalysed by S-adenosylmethionine synthetase: cgR_1652.
  Nicotinamide => Nicotinate. Nicotinamide + H2O <=> Nicotinate + Ammonia (R01268, EC 3.5.1.19). Catalysed by nicotinamidase/pyrazinamidase: cgR_2400.
  Nicotinate => Nicotinate D-ribonucleotide. Nicotinate D-ribonucleotide + Diphosphate + ADP + Orthophosphate <=> Nicotinate + 5-Phospho-alpha-D-ribose 1-diphosphate + ATP + H2O + H+ (R01724, EC 6.3.4.21). Catalysed by nicotinate phosphoribosyltransferase: cgR_2425.
  Cob(I)alamin => Cobamide coenzyme. ATP + Cob(I)alamin <=> Triphosphate + Cobamide coenzyme (R01492, EC 2.5.1.17). Catalysed by cob(I)alamin adenosyltransferase: cgR_2463.
  Pyridoxine <=> Pyridoxine phosphate. ATP + Pyridoxine <=> ADP + Pyridoxine phosphate (R01909, EC 2.7.1.35). Catalysed by pyridoxine kinase: cgR_1014, cgR_2968.
  L-Cysteine => [Enzyme]-S-sulfanylcysteine. [Enzyme]-cysteine + L-Cysteine <=> [Enzyme]-S-sulfanylcysteine + L-Alanine (R07460, EC 2.8.1.7). Catalysed by cysteine desulfurase: cgR_1150, cgR_1309.
  Octanoic acid => [Lipoyl-carrier protein E2]-N6-octanoyl-L-lysine. ATP + Octanoic acid + Lipoyl-carrier protein E2 <=> [Lipoyl-carrier protein E2]-N6-octanoyl-L-lysine + AMP + Diphosphate (R12429, EC 6.3.1.20). Catalysed by lipoate---protein ligase: cgR_1157.
  7,8-Dihydrobiopterin => Tetrahydrobiopterin. Tetrahydrobiopterin + NADP+ <=> 7,8-Dihydrobiopterin + NADPH + H+ (R11765, EC 1.5.1.3). Catalysed by dihydrofolate reductase: cgR_0958.
  THF-polyglutamate <=> THF-polyglutamate. ATP + THF-polyglutamate(n) + L-Glutamate <=> ADP + Orthophosphate + THF-polyglutamate(n+1) (R04241, EC 6.3.2.17). Catalysed by dihydrofolate synthase / folylpolyglutamate synthase: cgR_2257.

Modules complete in this genome
  Tetrahydrofolate biosynthesis, GTP => THF (M00126)
  Adenine ribonucleotide biosynthesis, IMP => ADP,ATP (M00049)
  Pyrimidine ribonucleotide biosynthesis, UMP => UDP/UTP,CDP/CTP (M00052)
  NAD biosynthesis, aspartate => quinolinate => NAD (M00115)
  Pantothenate biosynthesis, valine/L-aspartate => pantothenate (M00119)
  Coenzyme A biosynthesis, pantothenate => CoA (M00120)
  Lipoic acid biosynthesis, plants and bacteria, octanoyl-ACP => dihydrolipoyl-E2/H (M00881)
  Heme biosynthesis, bacteria, glutamyl-tRNA => coproporphyrin III => heme (M00926)
  Pyridoxal phosphate biosynthesis, R5P + glyceraldehyde-3P + glutamine => pyridoxal-P (M00916)
